One subsystem of AGORA2 Staphylococcus aureus M0427, a genome-scale metabolic model of Staphylococcus aureus M0427, version 2.01: 6 reactions and 4 genes.

reaction | equation | compartment | EC | gene rule | PMID
(5-Glutamyl)-peptide:amino-acid 5-glutamyltransferase | L-3-Cyanoalanine + L-glutamate + proton <-> gamma-Glutamyl-beta-cyanoalanine + Water | cytosol | 2.3.2.2 | U11_RS04740 | -
(5-Glutamyl)-peptide:amino-acid 5-glutamyltransferase | L-3-Cyanoalanine + L-glutamate + 2 proton -> gamma-Glutamyl-3-aminopropiononitrile + Carbon dioxide + Water | cytosol | 2.3.2.2 | U11_RS04740 | -
Alanyl Aminopeptidase (Cys-Gly) | L-cysteinylglycine + Water -> L-cysteine + Glycine | cytosol | 3.4.11.1, 3.4.11.2, 3.4.11.23, 3.4.13.-, 3.4.13.18 | U11_RS12995 or U11_RS08200 or U11_RS11085 | -
Gamma-Glutamylcysteine Synthetase | ATP + L-cysteine + L-glutamate -> ADP + gamma-L-Glutamyl-L-cysteine + proton + hydrogenphosphate | cytosol | 6.3.2.2 | - | -
Glutathione Synthetase | ATP + gamma-L-Glutamyl-L-cysteine + Glycine -> ADP + Reduced glutathione + proton + hydrogenphosphate | cytosol | 6.3.2.3 | - | -
Gamma-glutamyltransferase | L-cysteinylglycine + L-glutamate -> Reduced glutathione + Water | cytosol | 2.3.2.2 | U11_RS04740 | -

Genes: U11_RS04740, U11_RS12995, U11_RS08200, U11_RS11085

Subsystem: Glutathione metabolism